AGORA2 Escherichia coli KTE2: Sphingolipid metabolism
Organism: Escherichia coli KTE2
13 reactions and 8 genes.

1. N-Acetyl-D-galactosaminyl-(N-acetylneuraminyl)-D-galactosyl-D-glucosylceramide Hydrolase (AGAGGCERH)
   N-Acetyl-D-galactosaminyl-1,4-beta-N-acetylneuraminyl-2,3-alpha-D- galactosyl-1,4-beta-D-glucosylceramide + H2O ⇌ N-acetylneuraminate + GA2  (cytosol)
   Genes: WP_000871518.1

2. (N-Acetylneuraminyl)-D-galactosyl-D-glucosylceramide hydrolase (DGALGCH)
   beta-D-Galactosyl-1,4-beta-D-glucosylceramide + N-acetylneuraminate ⇌ alpha-N-acetylneuraminosyl-(2->3)-beta-D-galactosyl-(1->4)-beta-D-glucosylceramide(1-) + H2O  (cytosol)
   Genes: WP_000871518.1

3. beta-D-Galactosyl-1,4-beta-D-glucosylceramide galactohydrolase (BGBGCGH)
   beta-D-Galactosyl-1,4-beta-D-glucosylceramide + H2O ⇌ D-Galactose + D-glucosyl-N-acylsphingosine  (cytosol)
   Genes: WCA_RS15840 or WP_000177868.1

4. beta-D-Galactosyl-1,4-beta-D-glucosylceramide galactohydrolase (BGSLGCGH)
   beta-D-Galactosyl-1,4-beta-D-glucosylceramide + H2O ⇌ beta D-Galactose + D-glucosyl-N-acylsphingosine  (cytosol)
   Genes: WCA_RS15840 or WP_000177868.1

5. Phosphatidate Phosphatase (HMR_0767), EC 3.1.3.4
   ceramide 1-phosphate(2-) + H2O → N-acylsphingosine + phosphate  (cytosol)
   Genes: WP_001309561.1

6. Sphingomyelin Synthase (Homo Sapiens) (SMS)
   N-acylsphingosine + Phosphatidylcholine → diglyceride + sphingomyelin betaine  (cytosol)
   Genes: WP_000461642.1

7. Sphingomyelin Phosphodiesterase (HMR_0795), EC 3.1.4.12
   H2O + sphingomyelin betaine → choline phosphate(1-) + N-acylsphingosine + H+  (cytosol)
   Genes: WCA_RS18815

8. S-Adenosyl-L-Methionine:Phosphodimethylethanolamine N-Methyltransferase (r0789), EC 2.1.1.103
   Phosphodimethylethanolamine + S-Adenosyl-L-methionine ⇌ S-Adenosyl-L-homocysteine + choline phosphate(1-)  (cytosol)
   Genes: WP_000139073.1

9. S-Adenosyl-L-Methionine:Methylethanolamine Phosphate N-Methyltransferase (r0788), EC 2.1.1.103
   N-methylethanolaminium phosphate(1-) + S-Adenosyl-L-methionine ⇌ Phosphodimethylethanolamine + S-Adenosyl-L-homocysteine + 2 H+  (cytosol)
   Genes: WP_000139073.1

10. Phosphatidate Phosphatase (HMR_0775), EC 3.1.3.4
   H2O + sphingosine 1-phosphate(1-) → phosphate + sphingosine(1+)  (cytosol)
   Genes: WP_001309561.1

11. Sialidase, Cytosol (Neu2) (NEU21)
   N-acetylneuraminosyl-D-galactosyl-N-acetyl-D-galactosaminyl-(N-acetylneuraminosyl)-D-galactosyl-D-glucosylceramide dianion + H2O → N-acetylneuraminate + ganglioside GM1  (cytosol)
   Genes: WP_000871518.1

12. Serine C-Palmitoyltransferase (SERPT), EC 2.3.1.50
   H+ + Palmitoyl-CoA (n-C16:0CoA) + L-serine → (2S)-1-hydroxy-3-oxooctadecan-2-aminium + CO2 + CoA  (cytosol)
   Genes: WP_000184828.1

13. 3-Sn-Phosphatidate Phosphohydrolase Sphingolipid Metabolism (r0787), EC 3.1.3.4
   H2O + (2S,3R)-2-azaniumyl-3-hydroxyoctadecyl phosphate → phosphate + sphinganine(1+)  (cytosol)
   Genes: WP_001309561.1

Genes: WP_000871518.1, WCA_RS15840, WP_000177868.1, WP_001309561.1, WCA_RS18815, WP_000184828.1, WP_000461642.1, WP_000139073.1